# Cardiolipin Biosynthesis CL(12:0/18:1(11Z)/20:0/22:1(11Z)) (SMP0007125, PW007983)

Organism: Saccharomyces cerevisiae
Category: Metabolite Pathway / Metabolic

## Summary
The biosynthesis of cardiolipin (CL) begins in the endoplasmic reticulum. Glycerone phosphate interacts with an NADPH resulting in the release of NADP and glycerol 3-phosphate. Glycerol 3-phosphate reacts with glycerol-3-phosphate O-acyltransferase resulting in the release of 1-acyl-sn-glycerol 3-phosphate (lysophosphatidic acid or LysoPA). The resulting compound reacts with an acyl-CoA via lysophosphatidate acyltransferase, resulting in the release of a phosphatidic acid (PA or 1,2-diacyl-sn-glycerol 3-phosphate). Phosphatidic acid is transported to the mitochondrial outer membrane. Once in, it gets transported into the mitochondrial inner membrane. The phosphatidic acid reacts with cytidine triphosphate through a phosphatidate cytidyltransferase resulting in the release of a CDP-diacylglycerol (CDP-DG). The resulting compound reacts with a glycerol 3-phosphate through a CDP-diacylglycerol-glycerol-3-phosphate 3-phosphatidyltransferase resulting in the release of cytidine monophosphate and phosphatidylglycerophosphate (PGP). PGP reacts with phosphatidylglycerophosphatase GEP4 resulting in the release of phosphatidylglycerol (PG). PG reacts with a CDP-DG through a cardiolipin synthase resulting in the release of CL and cytidine monophosphate. Cardiolipin remodelling begins with the removal of an acyl chain to form 1-monolysocardiolipin (1-MLCL) via the lipase Cld1p. This is followed by the enzyme Taz1p transferring an acyl chain from a phospholipid (e.g. phosphatidylcholine) to reform cardiolipin.

## Proteins
Glycerol-3-phosphate O-acyltransferase 2 (GPT2, P36148); Glycerol-3-phosphate O-acyltransferase 1 (SCT1, P32784); acyl-CoA:lyso-phospholipid acyltransferase (ALE1, Q08548); Probable 1-acyl-sn-glycerol-3-phosphate acyltransferase (SLC1, P33333); Lipase 4 (TGL4, P36165); Lysophosphatidic acid:oleoyl-CoA acyltransferase 1 (LOA1, Q06508); Lipase 5 (TGL5, Q12043); CDP-diacylglycerol--glycerol-3-phosphate 3-phosphatidyltransferase (PGS1, P25578); Phosphatidate cytidylyltransferase, mitochondrial (TAM41, P53230); Phosphatidylglycerophosphatase GEP4, mitochondrial (GEP4, P38812); Protein UPS1, mitochondrial (UPS1, Q05776); Mitochondrial distribution and morphology protein 34 (MDM34, P53083); Phosphatidate cytidylyltransferase (CDS1, P38221); Mitochondrial distribution and morphology protein 35 (MDM35, O60200); Maintenance of mitochondrial morphology protein 1 (MMM1, P41800); Mitochondrial distribution and morphology protein 10 (MDM10, P18409); Mitochondrial distribution and morphology protein 12 (MDM12, Q92328); Cardiolipin synthase (CMP-forming) (CRD1, Q07560); lipase Cldp1 (CENPK1137D_3078, N1P9W4); transacylase Taz1p (CENPK1137D_1833, N1NWI7)

## Metabolites
(2E)-Hexadecenoyl-CoA; 1-MLCL(0:0/16:0/16:0/16:0); 1-palmitoylglycerol 3-phosphate; 2-MLCL(16:0/16:0/16:0/0:0); CDP-DG(12:0/18:1(11Z)); CDP-DG(16:0/16:0); CL(12:0/18:1(11Z)/20:0/22:1(11Z)); Coenzyme A; Cytidine monophosphate; Cytidine triphosphate; Glycerol 3-phosphate; Glycerone phosphate; Hydrogen Ion; NADP; NADPH; PA(12:0/18:1(11Z)); PG(12:0/18:1(11Z)); PGP(12:0/18:1(11Z)); Palmityl-CoA; Phosphate; Pyrophosphate; Water

## Steps
1. Hydrogen Ion + Glycerone phosphate + NADPH => NADP + Glycerol 3-phosphate
2. (2E)-Hexadecenoyl-CoA + Glycerol 3-phosphate => Coenzyme A + 1-palmitoylglycerol 3-phosphate; enzyme: Glycerol-3-phosphate O-acyltransferase (GPT2, SCT1)
3. Palmityl-CoA + 1-palmitoylglycerol 3-phosphate => Coenzyme A + PA(12:0/18:1(11Z)); enzyme: oleoyl-CoA: lysophosphatidate acyltransferase (LOA1, ALE1, TGL4, SLC1, TGL5)
4. Transport: PA(12:0/18:1(11Z)) [Mitochondrial Outer Membrane] => PA(12:0/18:1(11Z)) [Inner Membrane]; transporter: Ups1/Mdm35p heterodimer (UPS1, MDM35)
5. Transport: PA(12:0/18:1(11Z)) [Endoplasmic Reticulum] => PA(12:0/18:1(11Z)) [Mitochondrial Outer Membrane]; transporter: ERMES COMPLEX (MMM1, MDM12, MDM10, MDM34)
6. PA(12:0/18:1(11Z)) + Cytidine triphosphate + Hydrogen Ion => CDP-DG(12:0/18:1(11Z)) + Pyrophosphate; enzyme: Phosphatidate cytidylyltransferase (CDS1, TAM41); EC 2.7.7.41
7. CDP-DG(12:0/18:1(11Z)) + Glycerol 3-phosphate => Cytidine monophosphate + Hydrogen Ion + PGP(12:0/18:1(11Z)); enzyme: CDP-diacylglycerol--glycerol-3-phosphate 3-phosphatidyltransferase (PGS1); EC 2.7.8.5
8. Water + PGP(12:0/18:1(11Z)) => PG(12:0/18:1(11Z)) + Phosphate; enzyme: Phosphatidylglycerophosphatase GEP4, mitochondrial (GEP4); EC 3.1.3.27
9. PG(12:0/18:1(11Z)) + CDP-DG(16:0/16:0) => Cytidine monophosphate + Hydrogen Ion + CL(12:0/18:1(11Z)/20:0/22:1(11Z)); enzyme: Cardiolipin synthase (CMP-forming) (CRD1); EC 2.7.8.41
10. CL(12:0/18:1(11Z)/20:0/22:1(11Z)) => CL(12:0/18:1(11Z)/20:0/22:1(11Z)) (the change is not specified)
11. CL(12:0/18:1(11Z)/20:0/22:1(11Z)) => 1-MLCL(0:0/16:0/16:0/16:0); enzyme: lipase Cldp1 (CENPK1137D_3078)
12. 1-MLCL(0:0/16:0/16:0/16:0) => 2-MLCL(16:0/16:0/16:0/0:0)
13. 2-MLCL(16:0/16:0/16:0/0:0) => 2-MLCL(16:0/16:0/16:0/0:0) (the change is not specified)
14. 2-MLCL(16:0/16:0/16:0/0:0) => CL(12:0/18:1(11Z)/20:0/22:1(11Z)); enzyme: transacylase Taz1p (CENPK1137D_1833)

## References
PMID 8196651, PMID 7961476, PMID 15210723, PMID 7476212, PMID 8789261, PMID 9169874, PMID 11544256, PMID 8196765, PMID 24374639, PMID 7608137, PMID 1332308, PMID 8972579, PMID 8203164